AGORA2 Campylobacter fetus subsp fetus 82 40: Thiamine metabolism
Organism: Campylobacter fetus subsp fetus 82 40
10 reactions and 9 genes.

1. 4-amino-5-hydroxymethyl-2-methylpyrimidine synthetase (AHMMPS)
   5-amino-1-(5-phospho-D-ribosyl)imidazole + H2O => 4-Amino-5-hydroxymethyl-2-methylpyrimidine + glycolaldehyde + 0.5 O2 + phosphate  (cytosol)
   Genes: g.1066.peg.1188
   MetaNetX MNXR80464

2. hydroxymethylpyrimidine kinase (ATP) (HMPK1), EC 2.7.1.49
   4-Amino-5-hydroxymethyl-2-methylpyrimidine + ATP => 4-Amino-2-methyl-5-phosphomethylpyrimidine + ADP + H+  (cytosol)
   Genes: 360106.5.peg.923
   MetaNetX MNXR2985

3. phosphomethylpyrimidine kinase (PMPK), EC 2.7.4.7
   4-Amino-2-methyl-5-phosphomethylpyrimidine + ATP => 2-Methyl-4-amino-5-hydroxymethylpyrimidine diphosphate + ADP  (cytosol)
   Genes: 360106.6.939_18.peg
   MetaNetX MNXR69768

4. thiamine-phosphate diphosphorylase (TMPPP), EC 2.5.1.3
   2-Methyl-4-amino-5-hydroxymethylpyrimidine diphosphate + 4-Methyl-5-(2-phosphoethyl)-thiazole + H+ => Diphosphate + Thiamin monophosphate  (cytosol)
   Genes: 360106.5.peg.1186
   MetaNetX MNXR55960

5. thiamine-phosphate kinase (TMPK), EC 2.7.4.16
   ATP + Thiamin monophosphate => ADP + Thiamine diphosphate  (cytosol)
   Genes: g.1066.peg.1409

6. Thiamine-phosphate diphosphorylase (TMPPP_1)
   2-Methyl-4-amino-5-hydroxymethylpyrimidine diphosphate + 4-Methyl-5-[2-(phosphonooxy)ethyl]-1,3-thiazole-2-carboxylate + 2 H+ <=> CO2 + Diphosphate + Thiamin monophosphate  (cytosol)
   Genes: 360106.6.1207_5.peg

7. 4-amino-2-methyl-5-phosphomethylpyrimidine synthetase (AMPMS2)
   5-amino-1-(5-phospho-D-ribosyl)imidazole + H2O + NAD+ => 4-Amino-2-methyl-5-phosphomethylpyrimidine + 2 Formate + 3 H+ + NADH  (cytosol)
   Genes: 360106.5.peg.397
   MetaNetX MNXR68362

8. Thiazole synthase (DXYTST)
   1-deoxy-D-xylulose 5-phosphate + Iminoglycine + Thiocarboxy-[ThiS protein] <=> 2-[(2R,5Z)-2-Carboxy-4-methylthiazol-5(2H)-ylidene]ethyl phosphate + 2 H2O + H+ + [ThiS protein]  (cytosol)
   Genes: 360106.6.78.peg

9. thiazole phosphate synthesis (THZPSN)
   ATP + L-cysteine + 1-deoxy-D-xylulose 5-phosphate + L-tyrosine => 4-Hydroxy-benzyl alcohol + 4-Methyl-5-(2-phosphoethyl)-thiazole + L-alanine + AMP + CO2 + H2O + H+ + Diphosphate  (cytosol)
   Genes: 360106.5.peg.74
   MetaNetX MNXR69971

10. thiamine kinase (TMK), EC 2.7.1.89
   ATP + Thiamin => ADP + H+ + Thiamin monophosphate  (cytosol)

Genes: g.1066.peg.1188, 360106.5.peg.397, 360106.6.78.peg, 360106.5.peg.923, 360106.6.939_18.peg, 360106.5.peg.74, g.1066.peg.1409, 360106.5.peg.1186, 360106.6.1207_5.peg